BiGGr 562_28696: Murein Recycling
Organism: Escherichia coli (genome 562.28696)
5 reactions and 5 genes.
The model file names no subsystems; reactions are grouped by the subsystem or pathway that their identifiers have in BiGG, VMH, KEGG or MetaCyc, so a group may be only a fragment of its pathway.

- N-acetyl-D-glucosamine + ATP(4-) => N-acetyl-D-glucosamine 6-phosphate(2-) + ADP(3-) + hydron in the cytosol. N-acetylglucosamine kinase (EC 2.7.1.59), encoded by KGIMLKEO_05406.
- L-alanyl-D-glutamate(1-) <=> L-alanyl-L-glutamate(1-) in the cytosol. L-alanyl-gamma-glutamate epimerase (EC 5.1.1.20), encoded by KGIMLKEO_00923.
- L-alanyl-L-glutamate(1-) + H2O => L-alanine + L-glutamate(1-) in the cytosol. L-alanyl-gamma-L-glutamate peptidase (EC 3.4.13.18), encoded by KGIMLKEO_03800.
- 1,6-anhydro-N-acetyl-beta-muramate + ATP(4-) + H2O => N-acetyl-beta-muramate 6-phosphate + ADP(3-) + hydron in the cytosol. 1,6-anhydrous-N-Acetylmuramate kinase, encoded by KGIMLKEO_00506.
- D-alanyl-D-alanine zwitterion + H2O => 2 D-alanine in the cytosol. D-alanine-D-alanine dipeptidase (EC 3.4.13.22), encoded by KGIMLKEO_00759.

Genes: KGIMLKEO_05406, KGIMLKEO_00923, KGIMLKEO_03800, KGIMLKEO_00506, KGIMLKEO_00759